Model Exported from COBRA Toolbox (hongzhonglu/yeast_GEM_multi_omics_analysis): N-glycan biosynthesis
Organism: Saccharomyces cerevisiae S288C
12 reactions and 21 genes.

1. alpha 1,2-mannosyltransferase (r_0192)
   beta-D-mannosyldiacetylchitobiosyldiphosphodolichol + GDP-alpha-D-mannose + H+ => alpha-D-mannosyl-beta-D-mannosyldiacetylchitobiosyldiphosphodolichol + GDP  (cytoplasm)
   Genes: KTR4 [YBR199W] or KTR3 [YBR205W] or KRE2 [YDR483W] or YUR1 [YJL139C] or KTR2 [YKR061W] or KTR5 [YNL029C] or KTR1 [YOR099W] or KTR6 [YPL053C]
   Note: model.S(604,171) curated (PR #222)

2. dolichol kinase (r_0360)
   CTP + dolichol + H+ => CDP + dolichyl phosphate  (cytoplasm)
   Genes: SEC59 [YMR013C]
   Note: model.S(601,317) curated (PR #222)

3. dolichyl-phosphate D-mannosyltransferase (r_0361)
   dolichyl phosphate + GDP-alpha-D-mannose => dolichyl D-mannosyl phosphate + GDP + H+  (cytoplasm)
   Genes: DPM1 [YPR183W]
   Note: model.S(601,318) curated (PR #222)

4. dolichyl-phosphate-mannose--protein mannosyltransferase (r_0362)
   dolichyl D-mannosyl phosphate => dolichyl phosphate + mannan  (cytoplasm)
   Genes: (PMT2 [YAL023C] and PMT1 [YDL095W]) or PMT5 [YDL093W] or PMT4 [YJR143C] or PMT3 [YOR321W]
   Note: model.S(602,319) curated (PR #222)

5. UDP-N-acetyl-D-glucosamine:dolichyl-phosphate N-acetyl-D-glucosamine phosphotransferase (r_4170)
   dolichyl phosphate + UDP-N-acetyl-alpha-D-glucosamine <=> N-Acetyl-D-glucosaminyldiphosphodolichol + UMP  (cytoplasm)
   Genes: ALG7 [YBR243C]
   Note: added after new annotation (PR #142)

6. Alpha-1,2-mannosyltransferase ALG9 (EC 2.4.1.259) (EC 2.4.1.261) (Asparagine-linked glycosylation protein 9) (Dol-P-Man:Man(6)GlcNAc(2)-PP-Dol alpha-1,2-mannosyltransferase) (Dol-P-Man:Man(8)GlcNAc(2)-PP-Dol alpha-1,2-mannosyltransferase) (r_4313)
   dolichyl D-mannosyl phosphate + G10595 <=> dolichyl phosphate + G10596  (cytoplasm)
   Genes: ALG9 [YNL219C]
   Note: added after new annotation (PR #142) | model.S(602,3674) curated (PR #222)

7. Alpha-1,2-mannosyltransferase ALG9 (EC 2.4.1.259) (EC 2.4.1.261) (Asparagine-linked glycosylation protein 9) (Dol-P-Man:Man(6)GlcNAc(2)-PP-Dol alpha-1,2-mannosyltransferase) (Dol-P-Man:Man(8)GlcNAc(2)-PP-Dol alpha-1,2-mannosyltransferase) (r_4314)
   dolichyl D-mannosyl phosphate + G10597 <=> dolichyl phosphate + G00007  (cytoplasm)
   Genes: ALG9 [YNL219C]
   Note: added after new annotation (PR #142)

8. Dol-P-Man:Man(7)GlcNAc(2)-PP-Dol alpha-1,6-mannosyltransferase (EC 2.4.1.260) (Asparagine-linked glycosylation protein 12) (Dolichyl-P-Man:Man(7)GlcNAc(2)-PP-dolichyl-alpha-1,6-mannosyltransferase) (Extracellular mutant protein 39) (Mannosyltransferase ALG12) (r_4316)
   dolichyl D-mannosyl phosphate + G10596 <=> dolichyl phosphate + G10597  (cytoplasm)
   Genes: ALG12 [YNR030W]
   Note: added after new annotation (PR #142)

9. Mannosyl-oligosaccharide glucosidase (EC 3.2.1.106) (Processing A-glucosidase I) (Glucosidase I) (r_4241)
   H2O + G00009 <=> G00171 + D-glucose  (cytoplasm)
   Genes: CWH41 [YGL027C]
   Note: added after new annotation (PR #142)

10. Initiation-specific alpha-1,6-mannosyltransferase (EC 2.4.1.232) (Outer chain elongation protein 1) (r_4242)
   GDP-alpha-D-mannose + G10694 <=> H+ + GDP + G01813  (cytoplasm)
   Genes: OCH1 [YGL038C]
   Note: added after new annotation (PR #142)

11. GDP-mannose:glycolipid 1,2-alpha-D-mannosyltransferase (r_4310)
   2 GDP-alpha-D-mannose + G00005 <=> 2 H+ + 2 GDP + G10526  (cytoplasm)
   Genes: ALG11 [YNL048W]
   Note: added after new annotation (PR #142)

12. GDP-mannose:glycolipid 1,2-alpha-D-mannosyltransferase (r_4311)
   2 GDP-alpha-D-mannose + G10526 <=> 2 H+ + 2 GDP + G00006  (cytoplasm)
   Genes: ALG11 [YNL048W]
   Note: added after new annotation (PR #142)